Organism: Bos taurus
Category: Metabolite Pathway / Metabolic
Propagated by homology from SMP0016560

Description:
A triglyceride (TG, triacylglycerol, TAG, or triacylglyceride) is an ester derived from glycerol and three fatty acids. Triglycerides are the main constituents of body fat in humans and other animals, as well as vegetable fat. They are also present in the blood to enable the bidirectional transference of adipose fat and blood glucose from the liver, and are a major component of human skin oils. (Wikipedia) De novo biosynthesis of triglycerides is also known as the phosphatidic acid pathway, and it is mainly associated with the liver and adipose tissue. All membrane-localized enzymes are coloured dark green in the image. First, dihydroxyacetone phosphate (or glycerone phosphate) from glycolysis is used by the cytosolic enzyme glycerol-3-phosphate dehydrogenase [NAD(+)] to synthesize sn-glycerol 3-phosphate. Second, the mitochondrial outer membrane enzyme glycerol-3-phosphate acyltransferase esterifies an acyl-group to the sn-1 position of sn-glycerol 3-phosphate to form 1-acyl-sn-glycerol 3-phosphate (lysophosphatidic acid or LPA). The next three steps are localized to the endoplasmic reticulum membrane. The enzyme 1-acyl-sn-glycerol-3-phosphate acyltransferase converts LPA into phosphatidic acid (1,2-diacyl-sn-glycerol 3-phosphate) by esterifying an acyl-group to the sn-2 position of the glycerol backbone. Next, magnesium-dependent phosphatidate phosphatase catalyzes the conversion of phosphatidic acid into diacylglycerol. Last, the enzyme diacylglycerol O-acyltransferase synthesizes triacylglycerol from diacylglycerol and a fatty acyl-CoA.

Reactions among these elements:
1. Dihydroxyacetone phosphate + NADH => Glycerol 3-phosphate + NAD; catalyst: Glycerol-3-phosphate dehydrogenase [NAD(+)], cytoplasmic (GPD1)
2. Tetradecanoyl-CoA  + Glycerol 3-phosphate => Coenzyme A + LysoPA(14:0/0:0); catalyst: Glycerol-3-phosphate acyltransferase (GNPAT), glycerol-3-phosphate acyltransferase
3. LysoPA(14:0/0:0) + Erucoyl-CoA => Coenzyme A + PA(14:0/22:1(13Z)); catalyst: 1-Acyl-sn-glycerol-3-phosphate acyltransferase (AGPAT1)
4. PA(14:0/22:1(13Z)) + Water => DG(14:0/22:1(13Z)/0:0) + Phosphate; catalyst: Phosphatidate phosphatase
5. DG(14:0/22:1(13Z)/0:0) + Linoleoyl-CoA => TG(14:0/22:1(13Z)/18:2(9Z,12Z)) + Coenzyme A; catalyst: Diacylglycerol O-acyltransferase

Proteins:
Glycerol-3-phosphate dehydrogenase [NAD(+)], cytoplasmic (GPD1, Q5EA88)

Metabolites:
Coenzyme A; DG(14:0/22:1(13Z)/0:0); Dihydroxyacetone phosphate; Erucoyl-CoA; Glycerol 3-phosphate; Hydrogen Ion; Linoleoyl-CoA; LysoPA(14:0/0:0); NAD; NADH; PA(14:0/22:1(13Z)); Phosphate; Tetradecanoyl-CoA ; TG(14:0/22:1(13Z)/18:2(9Z,12Z)); Water

References:
PMID 16305752, PMID 16276094, PMID 11860120, PMID 19393038, PMID 11827942, PMID 12077321

Pathway: De Novo Triacylglycerol Biosynthesis TG(14:0/22:1(13Z)/18:2(9Z,12Z)) (SMP0151189, PW152858)